reduced_model_S18 (LewisLabUCSD/iCHO3K), a genome-scale metabolic model of an organism or community that the file does not name: subsystems with one or two reactions

1. GAUGE-R00648
   H+ + h2o + o2 + l-methionine <-> ammonium + hydrogen peroxide + 4-methylthio-2-oxobutanoate  (cytosol)
   Genes: LOC100753207 or Znf692 or Il4i1
Subsystem: METHIONINE METABOLISM

1. ATP maintenance, EC 3.6.1.15, 3.6.1.3, 3.6.1.5
   atp c10h12n5o13p3 + h2o -> H+ + phosphate + adp c10h12n5o10p2  (cytosol)
   Genes: Entpd8 or Entpd1 or Entpd3 or Ntpcr
Subsystem: BIOMASS

1. xylitol reductase, EC 1.1.1.21, 1.1.1.307
   NADP+ + xylitol c5h12o5 -> H+ + NADPH + aldehydo-d-xylose  (cytosol)
   Genes: Akr1b1 or Akr1b8
Subsystem: PENTOSE AND GLUCURONATE INTERCONVERSIONS

1. acid phosphatase (FMN), EC 3.1.3.102, 3.1.3.2
   h2o + fmn c17h19n4o9p -> phosphate + riboflavin c17h20n4o6  (cytosol)
   Genes: Acp1
2. riboflavin kinase, EC 2.7.1.26
   atp c10h12n5o13p3 + riboflavin c17h20n4o6 -> H+ + adp c10h12n5o10p2 + fmn c17h19n4o9p  (cytosol)
   Genes: Rfk
Subsystem: VITAMIN B2 METABOLISM

1. dehydroascorbate reductase
   NADPH + dehydroascorbate -> NADP+ + l-ascorbate  (cytosol)
   Genes: Glrx or Glrx2 or Gsto1
2. Glutathione dehydrogenase (dehydroascorbate reductase), EC 1.8.5.1
   2 reduced glutathione + dehydroascorbate -> oxidized glutathione + l-ascorbate  (cytosol)
   Genes: Gsto1
Subsystem: ASCORBATE AND ALDARATE METABOLISM

1. Vitamin D3 25-hydroxylase, EC 1.14.13.159
   H+ + o2 + NADPH + calciol; (+)-vitamin d3 -> h2o + NADP+ + 25-hydroxyvitamin d3  (cytosol)
   Genes: LOC100772751
2. 1-alpha hydroxylation of 25-hydroxy vitamin D
   H+ + o2 + NADPH + 25-hydroxyvitamin d3 -> h2o + NADP+ + 1-alpha,25-dihydroxyvitamin d3  (cytosol)
   Genes: LOC100751280 or LOC100760414
Subsystem: VITAMIN D METABOLISM

1. C8:0 acylcarnitine transport to mitochondria
   octanoyl carnitine [cytosol] -> octanoyl carnitine [mitochondrion]
   Genes: Slc25a20
2. Malonyl carnitine transport into mitochondria
   Malonylcarnitine [cytosol] -> Malonylcarnitine [mitochondrion]
   Genes: Slc25a20
Subsystem: CARNITINE SHUTTLE

1. cytochrome P450 2C9, EC 1.14.13.49
   H+ + o2 + NADPH + limnen c -> h2o + NADP+ + perillyl alcohol  (cytosol)
   Genes: (LOC100754462 or LOC100754177 or LOC100753681) and Por
Subsystem: LIMONENE AND PINENE DEGRADATION

1. N-(omega)-Hydroxyarginine,NADPH:oxygen oxidoreductase (nitric-oxide-forming)
   o2 + 2 n-(omega)-hydroxyarginine <-> 2 l-citrulline + 2 nitric oxide  (cytosol)
   Genes: LOC100752211 or LOC103158988 or LOC100773531
Subsystem: AMINO ACID DERIVATIVE

1. 3-mercaptopyruvate sulfurtransferase
   H+ + sulfite + mercaptopyruvate -> pyruvate + hydroxidodioxidosulfidosulfate(1-)  (cytosol)
   Genes: Mpst
Subsystem: CYSTEINE METABOLISM

1. GapFill-R03595
   atp c10h12n5o13p3 + h2o + selenide <-> amp c10h12n5o7p + phosphate + selenophosphate  (cytosol)
   Genes: Sephs2 or Sephs1
2. Selenophosphate synthase, EC 2.7.9.3
   atp c10h12n5o13p3 + h2o + selenide -> amp c10h12n5o7p + 2 H+ + phosphate + selenophosphate  (cytosol)
   Genes: Sephs2 or Sephs1
Subsystem: SELENOAMINO ACID METABOLISM

1. Beta oxidation of long chain fatty acid (odd chain)
   h2o + CoA + NAD+ + FAD + pentadecanoyl coenzyme a -> acetyl-coa + H+ + NADH + FADH2 + c13:0 fatty acyl-coa  (mitochondrion)
   Genes: Acadvl and Hadha and Hadhb
Subsystem: FATTY ACID OXIDATION